One subsystem of SRR9219842.asm1 (Gibbons-Lab/2021_microbiome_course_data), a genome-scale metabolic model of an organism or community that the file does not name: 5 reactions and 5 genes.
The model file names no subsystems; reactions are grouped by the subsystem or pathway that their identifiers have in BiGG, VMH, KEGG or MetaCyc, so a group may be only a fragment of its pathway.

1. 3  nucleotidase  guanosine 3  phosphate, EC 3.1.3.6
   Guanosine 3 phosphate + H2O ⇌ Guanosine + Phosphate  (cytosol)
   Genes: k141_1074_172

2. Deoxycytidine kinase, EC 2.7.1.145, 2.7.1.213, 2.7.1.74
   ATP + Deoxycytidine → ADP + DCMP + H+  (cytosol)
   Genes: k141_778_8

3. Phosphoribosylformylglycinamidine synthase, EC 6.3.5.3
   ATP + N2-Formyl-N1-(5-phospho-D-ribosyl)glycinamide + L-Glutamine + H2O → ADP + 2-(Formamido)-N1-(5-phospho-D-ribosyl)acetamidine + L-Glutamate + 2 H+ + Phosphate  (cytosol)
   Genes: k141_843_16

4. Phosphoribosylaminoimidazole synthetase, EC 6.3.3.1
   ATP + 2-(Formamido)-N1-(5-phospho-D-ribosyl)acetamidine → ADP + 5-amino-1-(5-phospho-D-ribosyl)imidazole + H+ + Phosphate  (cytosol)
   Genes: k141_720_89

5. Uricase, EC 1.7.3.3
   2 H2O + O2 + Urate → Allantoin + CO2 + Hydrogen peroxide  (cytosol)
   Genes: k141_206_62

Subsystem: Nucleotides and nucleic acids